Pathway: 2-Oxocarboxylic acid metabolism - Methanogenium organophilum
KEGG pathway mou01210
Organism: Methanogenium organophilum (Prokaryotes > Archaea > Methanobacteriota > Methanogenium)
Projected from a reference pathway through KEGG orthologs, so not all of it need apply to this organism.
Class: Pathway map

2-Oxocarboxylic acids, also called 2-oxo acids and alpha-keto acids, are the most elementary set of metabolites that includes pyruvate (2-oxopropanoate), 2-oxobutanoate, oxaloacetate (2-oxosuccinate) and 2-oxoglutarate. This diagram illustrates the architecture of chain extension and modification reaction modules for 2-oxocarboxylic acids. The chain extension module RM001 is a tricarboxylic pathway where acetyl-CoA derived carbon is used to extend the chain length by one. The chain modification modules RM002 (including RM032) and RM033, together with a reductive amination step (RC00006 or RC00036), generate basic and branched-chain amino acids, respectively. The modification module RM030 is used in the biosynthesis of glucosinolates, a class of plant secondary metabolites, for conversion to oxime followed by addition of thio-glucose moiety. Furthermore, the chain extension from 2-oxoadipate to 2-oxosuberate is followed by coenzyme B biosynthesis in methonogenic archaea.

2-Oxocarboxylic acid chain extension, 2-oxoglutarate => 2-oxoadipate => 2-oxopimelate => 2-oxosuberate (module M00608, complete in this genome)
(1) 2-Oxoglutarate + Acetyl-CoA => (R)-2-Hydroxybutane-1,2,4-tricarboxylate. Acetyl-CoA + H2O + 2-Oxoglutarate <=> (R)-2-Hydroxybutane-1,2,4-tricarboxylate + CoA (R00271, EC 2.3.3.14). Catalysed by methanogen homocitrate synthase: OU421_03650.
(2) (R)-2-Hydroxybutane-1,2,4-tricarboxylate => (Z)-But-1-ene-1,2,4-tricarboxylate. (R)-2-Hydroxybutane-1,2,4-tricarboxylate <=> (Z)-But-1-ene-1,2,4-tricarboxylate + H2O (R03444, EC 4.2.1.114). Catalysed by methanogen homoaconitase large subunit: OU421_03655; methanogen homoaconitase small subunit: OU421_03660.
(3) (Z)-But-1-ene-1,2,4-tricarboxylate => Homoisocitrate. Homoisocitrate <=> (Z)-But-1-ene-1,2,4-tricarboxylate + H2O (R04371, EC 4.2.1.114). Catalysed by methanogen homoaconitase large subunit: OU421_03655; methanogen homoaconitase small subunit: OU421_03660.
- Alternative to steps 2-3: (R)-2-Hydroxybutane-1,2,4-tricarboxylate <=> Homoisocitrate (R09720, EC 4.2.1.114). Catalysed by methanogen homoaconitase large subunit: OU421_03655; methanogen homoaconitase small subunit: OU421_03660.
(4) Homoisocitrate => 2-Oxoadipate. Homoisocitrate + NAD+ <=> 2-Oxoadipate + CO2 + NADH + H+ (R01934, EC 1.1.1.87). Catalysed by methanogen homoisocitrate dehydrogenase: OU421_03670.
(5) 2-Oxoadipate + Acetyl-CoA => (R)-(Homo)2-citrate. 2-Oxoadipate + Acetyl-CoA + H2O <=> (R)-(Homo)2-citrate + CoA (R08331, EC 2.3.3.-). Catalysed by methanogen homocitrate synthase: OU421_03650.
(6) (R)-(Homo)2-citrate => cis-(Homo)2-aconitate. (R)-(Homo)2-citrate <=> cis-(Homo)2-aconitate + H2O (R10392, EC 4.2.1.114). Catalysed by methanogen homoaconitase large subunit: OU421_03655; methanogen homoaconitase small subunit: OU421_03660.
(7) cis-(Homo)2-aconitate => (-)-threo-Iso(homo)2-citrate. cis-(Homo)2-aconitate + H2O <=> (-)-threo-Iso(homo)2-citrate (R10393, EC 4.2.1.114). Catalysed by methanogen homoaconitase large subunit: OU421_03655; methanogen homoaconitase small subunit: OU421_03660.
- Alternative to steps 6-7: (R)-(Homo)2-citrate <=> (-)-threo-Iso(homo)2-citrate (R10391, EC 4.2.1.114). Catalysed by methanogen homoaconitase large subunit: OU421_03655; methanogen homoaconitase small subunit: OU421_03660.
(8) (-)-threo-Iso(homo)2-citrate => 2-Oxopimelate. (-)-threo-Iso(homo)2-citrate + NAD+ <=> 2-Oxopimelate + CO2 + NADH + H+ (R08214, EC 1.1.1.-). Catalysed by methanogen homoisocitrate dehydrogenase: OU421_03670.
(9) 2-Oxopimelate + Acetyl-CoA => (R)-(Homo)3-citrate. 2-Oxopimelate + Acetyl-CoA + H2O <=> (R)-(Homo)3-citrate + CoA (R08332, EC 2.3.3.-). Catalysed by methanogen homocitrate synthase: OU421_03650.
(10) (R)-(Homo)3-citrate => cis-(Homo)3-aconitate. (R)-(Homo)3-citrate <=> cis-(Homo)3-aconitate + H2O (R10395, EC 4.2.1.114). Catalysed by methanogen homoaconitase large subunit: OU421_03655; methanogen homoaconitase small subunit: OU421_03660.
(11) cis-(Homo)3-aconitate => (-)-threo-Iso(homo)3-citrate. cis-(Homo)3-aconitate + H2O <=> (-)-threo-Iso(homo)3-citrate (R10396, EC 4.2.1.114). Catalysed by methanogen homoaconitase large subunit: OU421_03655; methanogen homoaconitase small subunit: OU421_03660.
- Alternative to steps 10-11: (R)-(Homo)3-citrate <=> (-)-threo-Iso(homo)3-citrate (R10394, EC 4.2.1.114). Catalysed by methanogen homoaconitase large subunit: OU421_03655; methanogen homoaconitase small subunit: OU421_03660.
(12) (-)-threo-Iso(homo)3-citrate => 2-Oxosuberate. (-)-threo-Iso(homo)3-citrate + NAD+ <=> 2-Oxosuberate + CO2 + NADH + H+ (R08215, EC 1.1.1.-). Catalysed by methanogen homoisocitrate dehydrogenase: OU421_03670.

Valine/isoleucine biosynthesis, pyruvate => valine / 2-oxobutanoate => isoleucine (module M00019, complete in this genome)
(1) Pyruvate => (S)-2-Acetolactate. (S)-2-Acetolactate + CO2 <=> 2 Pyruvate (R00226, EC 2.2.1.6). Catalysed by acetolactate synthase I/II/III large subunit: OU421_10395, ilvB (OU421_11220); acetolactate synthase I/III small subunit: ilvN (OU421_11225).
(2) (S)-2-Acetolactate <=> 3-Hydroxy-3-methyl-2-oxobutanoic acid (R05071, EC 1.1.1.86). Catalysed by ketol-acid reductoisomerase: ilvC (OU421_07310).
(3) 3-Hydroxy-3-methyl-2-oxobutanoic acid => (R)-2,3-Dihydroxy-3-methylbutanoate. (R)-2,3-Dihydroxy-3-methylbutanoate + NADP+ <=> 3-Hydroxy-3-methyl-2-oxobutanoic acid + NADPH + H+ (R04440, EC 1.1.1.86). Catalysed by ketol-acid reductoisomerase: ilvC.
- Alternative to steps 2-3: (S)-2-Acetolactate => (R)-2,3-Dihydroxy-3-methylbutanoate. (R)-2,3-Dihydroxy-3-methylbutanoate + NADP+ <=> (S)-2-Acetolactate + NADPH + H+ (R04439, EC 1.1.1.86). Catalysed by ketol-acid reductoisomerase: ilvC.
(4) (R)-2,3-Dihydroxy-3-methylbutanoate => 3-Methyl-2-oxobutanoic acid. (R)-2,3-Dihydroxy-3-methylbutanoate <=> 3-Methyl-2-oxobutanoic acid + H2O (R04441, EC 4.2.1.9). Catalysed by dihydroxy-acid dehydratase: ilvD (OU421_00620).
(5) 3-Methyl-2-oxobutanoic acid <=> L-Valine. L-Valine + 2-Oxoglutarate <=> 3-Methyl-2-oxobutanoic acid + L-Glutamate (R01214, EC 2.6.1.42). Catalysed by branched-chain amino acid aminotransferase: ilvE (OU421_12245).
(6) New starting compound: 2-Oxobutanoate => (S)-2-Aceto-2-hydroxybutanoate. Pyruvate + 2-Oxobutanoate <=> (S)-2-Aceto-2-hydroxybutanoate + CO2 (R08648, EC 2.2.1.6). Catalysed by acetolactate synthase I/II/III large subunit: OU421_10395, ilvB; acetolactate synthase I/III small subunit: ilvN.
(7) (S)-2-Aceto-2-hydroxybutanoate <=> (R)-3-Hydroxy-3-methyl-2-oxopentanoate (R05069, EC 1.1.1.86). Catalysed by ketol-acid reductoisomerase: ilvC.
(8) (R)-3-Hydroxy-3-methyl-2-oxopentanoate => (R)-2,3-Dihydroxy-3-methylpentanoate. (R)-2,3-Dihydroxy-3-methylpentanoate + NADP+ <=> (R)-3-Hydroxy-3-methyl-2-oxopentanoate + NADPH + H+ (R05068, EC 1.1.1.86). Catalysed by ketol-acid reductoisomerase: ilvC.
(9) (R)-2,3-Dihydroxy-3-methylpentanoate => (S)-3-Methyl-2-oxopentanoic acid. (R)-2,3-Dihydroxy-3-methylpentanoate <=> (S)-3-Methyl-2-oxopentanoic acid + H2O (R05070, EC 4.2.1.9). Catalysed by dihydroxy-acid dehydratase: ilvD.
(10) (S)-3-Methyl-2-oxopentanoic acid <=> L-Isoleucine. L-Isoleucine + 2-Oxoglutarate <=> (S)-3-Methyl-2-oxopentanoic acid + L-Glutamate (R02199, EC 2.6.1.42). Catalysed by branched-chain amino acid aminotransferase: ilvE.

Ornithine biosynthesis, glutamate => ornithine (module M00028, complete in this genome)
(1) L-Glutamate => N-Acetyl-L-glutamate. Acetyl-CoA + L-Glutamate <=> CoA + N-Acetyl-L-glutamate (R00259, EC 2.3.1.1). Catalysed by glutamate N-acetyltransferase / amino-acid N-acetyltransferase: argJ (OU421_05950).
(2) N-Acetyl-L-glutamate => N-Acetyl-L-glutamate 5-phosphate. ATP + N-Acetyl-L-glutamate <=> ADP + N-Acetyl-L-glutamate 5-phosphate (R02649, EC 2.7.2.8). Catalysed by acetylglutamate kinase: argB (OU421_05945).
(3) N-Acetyl-L-glutamate 5-phosphate => N-Acetyl-L-glutamate 5-semialdehyde. N-Acetyl-L-glutamate 5-semialdehyde + Orthophosphate + NADP+ <=> N-Acetyl-L-glutamate 5-phosphate + NADPH + H+ (R03443, EC 1.2.1.38). Catalysed by N-acetyl-gamma-glutamyl-phosphate reductase: argC (OU421_05960).
(4) N-Acetyl-L-glutamate 5-semialdehyde => N-Acetylornithine. N-Acetylornithine + 2-Oxoglutarate <=> N-Acetyl-L-glutamate 5-semialdehyde + L-Glutamate (R02283, EC 2.6.1.11). Catalysed by acetylornithine/N-succinyldiaminopimelate aminotransferase: OU421_04120.
(5) N-Acetylornithine => L-Ornithine. N-Acetylornithine + L-Glutamate <=> L-Ornithine + N-Acetyl-L-glutamate (R02282, EC 2.3.1.35). Catalysed by glutamate N-acetyltransferase / amino-acid N-acetyltransferase: argJ.

Isoleucine biosynthesis, pyruvate => 2-oxobutanoate (module M00535, complete in this genome)
(1) Pyruvate => (R)-2-Methylmalate. Acetyl-CoA + Pyruvate + H2O <=> (R)-2-Methylmalate + CoA (R07399, EC 2.3.3.21). Catalysed by (R)-citramalate synthase: OU421_11215.
(2) (R)-2-Methylmalate => 2-Methylmaleate. (R)-2-Methylmalate <=> 2-Methylmaleate + H2O (R03896, EC 4.2.1.35). Catalysed by 3-isopropylmalate/(R)-2-methylmalate dehydratase large subunit: OU421_03795; 3-isopropylmalate/(R)-2-methylmalate dehydratase small subunit: OU421_03800.
(3) 2-Methylmaleate => D-erythro-3-Methylmalate. 2-Methylmaleate + H2O <=> D-erythro-3-Methylmalate (R03898, EC 4.2.1.35). Catalysed by 3-isopropylmalate/(R)-2-methylmalate dehydratase large subunit: OU421_03795; 3-isopropylmalate/(R)-2-methylmalate dehydratase small subunit: OU421_03800.
(4) D-erythro-3-Methylmalate => 2-Oxobutanoate. 2-Oxobutanoate + CO2 + NADH + H+ <=> D-erythro-3-Methylmalate + NAD+ (R00994, EC 1.1.1.85). Catalysed by 3-isopropylmalate dehydrogenase: OU421_03805.

Leucine biosynthesis, 2-oxoisovalerate => 2-oxoisocaproate (module M00432, complete in this genome)
(1) 3-Methyl-2-oxobutanoic acid + Acetyl-CoA => alpha-Isopropylmalate. alpha-Isopropylmalate + CoA <=> Acetyl-CoA + 3-Methyl-2-oxobutanoic acid + H2O (R01213, EC 2.3.3.13). Catalysed by 2-isopropylmalate synthase: OU421_01800.
(2) alpha-Isopropylmalate => (2R,3S)-3-Isopropylmalate. alpha-Isopropylmalate <=> 2-Isopropylmaleate + H2O (R03968, EC 4.2.1.33). Catalysed by 3-isopropylmalate/(R)-2-methylmalate dehydratase large subunit: OU421_03795; 3-isopropylmalate/(R)-2-methylmalate dehydratase small subunit: OU421_03800. Then: (2R,3S)-3-Isopropylmalate <=> 2-Isopropylmaleate + H2O (R04001, EC 4.2.1.33). Catalysed by 3-isopropylmalate/(R)-2-methylmalate dehydratase large subunit: OU421_03795; 3-isopropylmalate/(R)-2-methylmalate dehydratase small subunit: OU421_03800.
(3) (2R,3S)-3-Isopropylmalate => 4-Methyl-2-oxopentanoate. (2R,3S)-3-Isopropylmalate + NAD+ <=> (2S)-2-Isopropyl-3-oxosuccinate + NADH + H+ (R04426, EC 1.1.1.85). Catalysed by 3-isopropylmalate dehydrogenase: OU421_03805. Then: 4-Methyl-2-oxopentanoate + CO2 <=> (2S)-2-Isopropyl-3-oxosuccinate (R01652). Non-enzymatic.

Further reactions
- L-Aspartate => 4-Phospho-L-aspartate. ATP + L-Aspartate <=> ADP + 4-Phospho-L-aspartate (R00480, EC 2.7.2.4). Catalysed by aspartate kinase: OU421_05755.
- 4-Phospho-L-aspartate => L-Aspartate 4-semialdehyde. L-Aspartate 4-semialdehyde + Orthophosphate + NADP+ <=> 4-Phospho-L-aspartate + NADPH + H+ (R02291, EC 1.2.1.11). Catalysed by aspartate-semialdehyde dehydrogenase: asd (OU421_10710).
- Links 2-Oxoglutarate + L-Phenylalanine and L-Glutamate + Phenylpyruvate. L-Phenylalanine + 2-Oxoglutarate <=> Phenylpyruvate + L-Glutamate (R00694, EC 2.6.1.1). Catalysed by aspartate aminotransferase: OU421_06710, OU421_10905.
- Links 2-Oxoglutarate + L-Tyrosine and L-Glutamate + 3-(4-Hydroxyphenyl)pyruvate. L-Tyrosine + 2-Oxoglutarate <=> 3-(4-Hydroxyphenyl)pyruvate + L-Glutamate (R00734, EC 2.6.1.1). Catalysed by aspartate aminotransferase: OU421_06710, OU421_10905.
- 2-Oxoglutarate => Succinyl-CoA. 2 Reduced ferredoxin + Succinyl-CoA + CO2 + 2 H+ <=> 2 Oxidized ferredoxin + 2-Oxoglutarate + CoA (R01197, EC 1.2.7.11, 1.2.7.3). Catalysed by 2-oxoglutarate/2-oxoacid ferredoxin oxidoreductase subunit alpha: OU421_02945, OU421_10080; 2-oxoglutarate/2-oxoacid ferredoxin oxidoreductase subunit beta: OU421_02950, OU421_10085; 2-oxoglutarate ferredoxin oxidoreductase subunit delta: OU421_02940; 2-oxoglutarate ferredoxin oxidoreductase subunit gamma: OU421_02955.
- Homoisocitrate => Oxaloglutarate. Homoisocitrate + NAD+ <=> Oxaloglutarate + NADH + H+ (R04862, EC 1.1.1.87). Catalysed by methanogen homoisocitrate dehydrogenase: OU421_03670.
- Oxaloglutarate => 2-Oxoadipate. Oxaloglutarate <=> 2-Oxoadipate + CO2 (R01936, EC 1.1.1.87). Catalysed by methanogen homoisocitrate dehydrogenase: OU421_03670.
- 2-Oxoadipate <=> L-2-Aminoadipate. L-2-Aminoadipate + 2-Oxoglutarate <=> 2-Oxoadipate + L-Glutamate (R01939, EC 2.6.1.39). Catalysed by 2-aminoadipate transaminase: OU421_01475, OU421_07505.
- Pyruvate => Acetyl-CoA. 2 Reduced ferredoxin + Acetyl-CoA + CO2 + 2 H+ <=> 2 Oxidized ferredoxin + Pyruvate + CoA (R01196, EC 1.2.7.1, 1.2.7.11). Catalysed by pyruvate ferredoxin oxidoreductase alpha subunit: porA (OU421_08000), porA (OU421_09190); pyruvate ferredoxin oxidoreductase beta subunit: OU421_08005, OU421_09185; pyruvate ferredoxin oxidoreductase delta subunit: OU421_07990, OU421_09195; pyruvate ferredoxin oxidoreductase gamma subunit: OU421_07995, OU421_09200; 2-oxoglutarate/2-oxoacid ferredoxin oxidoreductase subunit alpha: OU421_02945, OU421_10080; 2-oxoglutarate/2-oxoacid ferredoxin oxidoreductase subunit beta: OU421_02950, OU421_10085.
- (S)-2-Acetolactate => (R)-Acetoin. (S)-2-Acetolactate <=> (R)-Acetoin + CO2 (R02948, EC 4.1.1.5). Catalysed by acetolactate decarboxylase: budA (OU421_02145).
- 2-Oxobutanoate => Propanoyl-CoA. 2 Oxidized ferredoxin + 2-Oxobutanoate + CoA <=> 2 Reduced ferredoxin + Propanoyl-CoA + CO2 + 2 H+ (R01199, EC 1.2.7.1). Catalysed by pyruvate ferredoxin oxidoreductase alpha subunit: porA; pyruvate ferredoxin oxidoreductase beta subunit: OU421_08005, OU421_09185; pyruvate ferredoxin oxidoreductase delta subunit: OU421_07990, OU421_09195; pyruvate ferredoxin oxidoreductase gamma subunit: OU421_07995, OU421_09200.
- 2-Oxobutanoate <=> (S)-2-Aminobutanoate. (S)-2-Aminobutanoate + 2-Oxoglutarate <=> 2-Oxobutanoate + L-Glutamate (R10991, EC 2.6.1.42). Catalysed by branched-chain amino acid aminotransferase: ilvE.
- Oxaloacetate <=> L-Aspartate. L-Aspartate + 2-Oxoglutarate <=> Oxaloacetate + L-Glutamate (R00355, EC 2.6.1.1). Catalysed by aspartate aminotransferase: OU421_06710, OU421_10905.
- alpha-Isopropylmalate => (2R,3S)-3-Isopropylmalate. (2R,3S)-3-Isopropylmalate <=> alpha-Isopropylmalate (R10170, EC 4.2.1.33). Catalysed by 3-isopropylmalate/(R)-2-methylmalate dehydratase large subunit: OU421_03795; 3-isopropylmalate/(R)-2-methylmalate dehydratase small subunit: OU421_03800.
- (2R,3S)-3-Isopropylmalate => 4-Methyl-2-oxopentanoate. (2R,3S)-3-Isopropylmalate + NAD+ <=> 4-Methyl-2-oxopentanoate + CO2 + NADH + H+ (R10052, EC 1.1.1.85). Catalysed by 3-isopropylmalate dehydrogenase: OU421_03805.
- 4-Methyl-2-oxopentanoate <=> L-Leucine. L-Leucine + 2-Oxoglutarate <=> 4-Methyl-2-oxopentanoate + L-Glutamate (R01090, EC 2.6.1.42). Catalysed by branched-chain amino acid aminotransferase: ilvE.
- L-Alanine <=> Pyruvate. L-Alanine + Glyoxylate <=> Pyruvate + Glycine (R00369, EC 2.6.1.-). Catalysed by 2-aminoadipate transaminase: OU421_01475, OU421_07505.
- 2-(2'-Methylthio)ethylmalic acid <=> 3-(2'-Methylthio)ethylmalic acid (R08620, EC 4.2.1.170). Catalysed by 3-isopropylmalate/(R)-2-methylmalate dehydratase large subunit: OU421_03795.
- Links 2-Oxo-5-methylthiopentanoic acid and Homomethionine. 2-Oxo-5-methylthiopentanoic acid + L-Amino acid <=> Homomethionine + 2-Oxo acid (R08622, EC 2.6.1.-). Catalysed by branched-chain amino acid aminotransferase: ilvE.
- 2-(3'-Methylthio)propylmalic acid <=> 3-(3'-Methylthio)propylmalic acid (R08624, EC 4.2.1.170). Catalysed by 3-isopropylmalate/(R)-2-methylmalate dehydratase large subunit: OU421_03795.
- Links 2-Oxo-6-methylthiohexanoic acid and Dihomomethionine. 2-Oxo-6-methylthiohexanoic acid + L-Amino acid <=> Dihomomethionine + 2-Oxo acid (R08626, EC 2.6.1.-). Catalysed by branched-chain amino acid aminotransferase: ilvE.
- 2-(4'-Methylthio)butylmalic acid <=> 3-(4'-Methylthio)butylmalic acid (R08628, EC 4.2.1.170). Catalysed by 3-isopropylmalate/(R)-2-methylmalate dehydratase large subunit: OU421_03795.
- 2-(5'-Methylthio)pentylmalic acid <=> 3-(5'-Methylthio)pentylmalic acid (R08634, EC 4.2.1.170). Catalysed by 3-isopropylmalate/(R)-2-methylmalate dehydratase large subunit: OU421_03795.
- 2-(6'-Methylthio)hexylmalic acid <=> 3-(6'-Methylthio)hexylmalic acid (R08641, EC 4.2.1.170). Catalysed by 3-isopropylmalate/(R)-2-methylmalate dehydratase large subunit: OU421_03795.
- 2-(7'-Methylthio)heptylmalic acid <=> 3-(7'-Methylthio)heptylmalic acid (R08645, EC 4.2.1.170). Catalysed by 3-isopropylmalate/(R)-2-methylmalate dehydratase large subunit: OU421_03795.

Modules complete in this genome
- Valine/isoleucine biosynthesis, pyruvate => valine / 2-oxobutanoate => isoleucine (M00019)
- Ornithine biosynthesis, glutamate => ornithine (M00028)
- Isoleucine biosynthesis, pyruvate => 2-oxobutanoate (M00535)
- 2-Oxocarboxylic acid chain extension, 2-oxoglutarate => 2-oxoadipate => 2-oxopimelate => 2-oxosuberate (M00608)
- Leucine biosynthesis, 2-oxoisovalerate => 2-oxoisocaproate (M00432)
- Pyruvate oxidation, pyruvate => acetyl-CoA (M00307)

Related pathways
- Citrate cycle (TCA cycle); Arginine biosynthesis; Alanine, aspartate and glutamate metabolism; Glycine, serine and threonine metabolism; Cysteine and methionine metabolism; Valine, leucine and isoleucine biosynthesis; Lysine biosynthesis; Lysine degradation; Pyruvate metabolism; Propanoate metabolism; Methane metabolism
